ethanol degradation I in an organism or community that the file does not name
Subsystem of Rectum.out.p_ctg.gfa.seq.fa.len.circular.fa.179 (ParkinsonLab/ChickenGIT_modeling), a genome-scale metabolic model of an organism or community that the file does not name. It holds 19 reactions and 4 genes.

reaction | equation | compartment | EC | gene rule | PMID
Ethanol:NAD+ oxidoreductase | NAD + Ethanol <-> H+ + Acetaldehyde + NADH | cytosol | 1.1.1.1 | Rectum_out_p_ctg_gfa_seq_fa_len_circular_849778_852357 | -
acetaldehyde:NAD+ oxidoreductase (CoA-acetylating) | CoA + NAD + Acetaldehyde <-> H+ + Acetyl-CoA + NADH | cytosol | 1.2.1.10 | Rectum_out_p_ctg_gfa_seq_fa_len_circular_849808_852360 | -
Glycerol:NAD+ oxidoreductase | NAD + Glycerol <-> H+ + NADH + D-Glyceraldehyde | cytosol | 1.1.1.1 | Rectum_out_p_ctg_gfa_seq_fa_len_circular_289974_289237 or Rectum_out_p_ctg_gfa_seq_fa_len_circular_849778_852357 | -
butanal:NAD+ oxidoreductase (CoA-acylating) | CoA + NAD + Butanal <-> H+ + NADH + Butyryl-CoA | cytosol | 1.2.1.57 | Rectum_out_p_ctg_gfa_seq_fa_len_circular_849778_852357 | -
Retinol:NAD+ oxidoreductase | NAD + Retinol <-> H+ + NADH + Retinal | cytosol | 1.1.1.1 | Rectum_out_p_ctg_gfa_seq_fa_len_circular_849778_852357 | -
Propane-1,3-diol:NAD+ 1-oxidoreductase | H+ + NADH + Propanal <-> NAD + Optal | cytosol | 1.1.1.1 | Rectum_out_p_ctg_gfa_seq_fa_len_circular_1585915_1584758 or Rectum_out_p_ctg_gfa_seq_fa_len_circular_849778_852357 | -
Phenylethylalcohol:NAD+ oxidoreductase | NAD + 2-phenylethanol <-> H+ + NADH + alpha-Tolualdehyde | cytosol | 1.1.1.1 | Rectum_out_p_ctg_gfa_seq_fa_len_circular_849778_852357 | -
4-Hydroxyphenylethanol:NAD+ oxidoreductase | NAD + Tyrosol <-> H+ + NADH + 4-Hydroxyphenylacetaldehyde | cytosol | 1.1.1.1 | Rectum_out_p_ctg_gfa_seq_fa_len_circular_849778_852357 | -
rxn03282 | NAD + 5beta-Cholestane-3alpha,7alpha,26-triol <-> H+ + NADH + 3alpha,7alpha-Dihydroxy-5beta-cholestan-26-al | cytosol | 1.1.1.1 | Rectum_out_p_ctg_gfa_seq_fa_len_circular_849778_852357 | -
3,4-Dihydroxyphenylethyleneglycol:NAD+ oxidoreductase | NAD + 3,4-Dihydroxyphenylethyleneglycol <-> H+ + NADH + 3,4-Dihydroxymandelaldehyde | cytosol | 1.1.1.1 | Rectum_out_p_ctg_gfa_seq_fa_len_circular_849778_852357 | -
3-Methylbutanol:NAD(P) oxidoreductase | NAD + Isoamyl alcohol <-> H+ + NADH + 3-Methylbutanal | cytosol | 1.1.1.1 | Rectum_out_p_ctg_gfa_seq_fa_len_circular_849778_852357 | -
1-hydroxymethylnaphthalene:NAD+ oxidoreductase | NAD + 1-Naphthalenemethanol <-> H+ + NADH + 1-Naphthaldehyde | cytosol | 1.1.1.1 | Rectum_out_p_ctg_gfa_seq_fa_len_circular_849778_852357 | -
(2-naphthyl)methanol:NAD+ oxidoreductase | NAD + (2-Naphthyl)methanol <-> H+ + NADH + 2-Naphthaldehyde | cytosol | 1.1.1.1 | Rectum_out_p_ctg_gfa_seq_fa_len_circular_849778_852357 | -
Trichloroethanol:NAD+ oxidoreductase | H+ + NADH + Chloral hydrate -> H2O + NAD + Trichloroethanol | cytosol | 1.1.1.1 | Rectum_out_p_ctg_gfa_seq_fa_len_circular_849778_852357 | -
alcophosphamide:NAD+ oxidoreductase | H+ + NADH + Aldophosphamide <-> NAD + Alcophosphamide | cytosol | 1.1.1.1 | Rectum_out_p_ctg_gfa_seq_fa_len_circular_849778_852357 | -
2-phenyl-1,3-propanediol monocarbamate:NAD+ oxidoreductase | NAD + 2-Phenyl-1,3-propanediol monocarbamate <-> H+ + NADH + 3-Carbamoyl-2-phenylpropionaldehyde | cytosol | 1.1.1.1 | Rectum_out_p_ctg_gfa_seq_fa_len_circular_849778_852357 | -
4-hydroxy-5-phenyltetrahydro-1,3-oxazin-2-one:NAD+ oxidoreductase | NAD + 4-Hydroxy-5-phenyltetrahydro-1,3-oxazin-2-one <-> H+ + NADH + 5-Phenyl-1,3-oxazinane-2,4-dione | cytosol | 1.1.1.1 | Rectum_out_p_ctg_gfa_seq_fa_len_circular_849778_852357 | -
trans-3-Chloro-2-propene-1-ol:NAD+ oxidoreductase | NAD + trans-3-Chloro-2-propene-1-ol <-> H+ + NADH + 3-Chloroallyl aldehyde | cytosol | 1.1.1.1 | Rectum_out_p_ctg_gfa_seq_fa_len_circular_849778_852357 | -
cis-3-Chloro-2-propene-1-ol:NAD+ oxidoreductase | NAD + cis-3-Chloro-2-propene-1-ol <-> H+ + NADH + cis-3-Chloroallyl aldehyde | cytosol | 1.1.1.1 | Rectum_out_p_ctg_gfa_seq_fa_len_circular_849778_852357 | -

Genes: Rectum_out_p_ctg_gfa_seq_fa_len_circular_849808_852360, Rectum_out_p_ctg_gfa_seq_fa_len_circular_849778_852357, Rectum_out_p_ctg_gfa_seq_fa_len_circular_289974_289237, Rectum_out_p_ctg_gfa_seq_fa_len_circular_1585915_1584758